A KEGG organism pathway
Organism: Burkholderia sp. CCGE1003 (Prokaryotes > Bacteria > Betaproteobacteria > Burkholderia)
Derived from the reference map by orthology, which does not show that the pathway is active here.

## Reactions
* Benzaldehyde => Benzoate. Benzaldehyde + NAD+ + H2O <=> Benzoate + NADH + H+ (R01419, EC 1.2.1.28). Catalysed by benzaldehyde dehydrogenase (NAD): BC1003_4248.
* 3-Hydroxybenzaldehyde => 3-Hydroxybenzoate. 3-Hydroxybenzaldehyde + NAD+ + H2O <=> 3-Hydroxybenzoate + NADH + H+ (R07667, EC 1.2.1.28). Catalysed by benzaldehyde dehydrogenase (NAD): BC1003_4248.
* 4-Cresol => 4-Hydroxybenzaldehyde. 4-Cresol + 4 Oxidized azurin + H2O <=> 4-Hydroxybenzaldehyde + 4 Reduced azurin + 4 H+ (R02675, EC 1.17.9.1). Catalysed by 4-cresol dehydrogenase (hydroxylating) flavoprotein subunit: BC1003_1960.
* 4-Hydroxybenzaldehyde => 4-Hydroxybenzoate. 4-Hydroxybenzaldehyde + NAD+ + H2O <=> 4-Hydroxybenzoate + NADH + H+ (R01293, EC 1.2.1.28). Catalysed by benzaldehyde dehydrogenase (NAD): BC1003_4248.
* 4-Methylcatechol => 3-Methyl-cis,cis-hexadienedioate. 4-Methylcatechol + Oxygen <=> 3-Methyl-cis,cis-hexadienedioate (R05299, EC 1.13.11.1). Catalysed by catechol 1,2-dioxygenase: BC1003_3862.
* 3-Methyl-cis,cis-hexadienedioate => 4-Methylmuconolactone. 4-Methylmuconolactone <=> 3-Methyl-cis,cis-hexadienedioate (R05300, EC 5.5.1.1). Catalysed by muconate cycloisomerase: BC1003_3864.
* 3-Methyl-cis,cis-hexadienedioate <=> 3-Methylmuconolactone (R09229, EC 5.5.1.1). Catalysed by muconate cycloisomerase: BC1003_3864.
* 3-Chloro-2-methyldienelactone => 3-Chloro-2-methylmaleylacetate. 3-Chloro-2-methyldienelactone + H2O <=> 3-Chloro-2-methylmaleylacetate (R09220, EC 3.1.1.45). Catalysed by carboxymethylenebutenolidase: BC1003_0146, BC1003_4545, BC1003_4828.
* 2-Chloro-5-methyl-cis-dienelactone => 2-Chloro-5-methylmaleylacetate. 2-Chloro-5-methyl-cis-dienelactone + H2O <=> 2-Chloro-5-methylmaleylacetate (R09222, EC 3.1.1.45). Catalysed by carboxymethylenebutenolidase: BC1003_0146, BC1003_4545, BC1003_4828.
* 2-Chloro-5-methylmaleylacetate => 5-Methylmaleylacetate. 2-Chloro-5-methylmaleylacetate + NADH + H+ <=> 5-Methylmaleylacetate + NAD+ + Hydrochloric acid (R09223, EC 1.3.1.32). Catalysed by maleylacetate reductase: BC1003_5626.
* 5-Methylmaleylacetate => 2-Methyl-3-oxoadipate. 5-Methylmaleylacetate + NADH + H+ <=> 2-Methyl-3-oxoadipate + NAD+ (R09224, EC 1.3.1.32). Catalysed by maleylacetate reductase: BC1003_5626.
* 2,4-Dimethylphenol => 4-Hydroxy-3-methylbenzaldehyde. 2,4-Dimethylphenol + 4 Oxidized azurin + H2O <=> 4-Hydroxy-3-methylbenzaldehyde + 4 Reduced azurin + 4 H+ (R11194, EC 1.17.9.1). Catalysed by 4-cresol dehydrogenase (hydroxylating) flavoprotein subunit: BC1003_1960.

Name of this pathway: Toluene degradation - Burkholderia sp. CCGE1003
KEGG pathway bgf00623
Class: Metabolism > Xenobiotics biodegradation and metabolism
